One subsystem of AGORA 1.03 Bacteroides sp. 2_2_4, a genome-scale metabolic model of Bacteroides sp. 2_2_4: 16 reactions and 14 genes.

reaction | equation | compartment | EC | gene rule | PMID
L-aspartate oxidase | L-aspartate(1-) + H2O + O2 => Hydrogen peroxide + Ammonium + Oxaloacetate | cytosol | 1.4.3.16, 1.4.3.2 | 469590.5.peg.1405 | -
L-aspartate oxidase | L-aspartate(1-) + Fumarate => H+ + Iminoaspartate + Succinate | cytosol | 1.5.99 | - | -
quinolinate synthase | Dihydroxyacetone phosphate + Iminoaspartate => 2 H2O + phosphate + quinolinate(2-) | cytosol | 2.5.1.72 | 469590.5.peg.1353 | -
Nicotinate-Nucleotide Diphosphorylase (Carboxylating) | 2 H+ + 5-Phospho-alpha-D-ribose 1-diphosphate + quinolinate(2-) => CO2 + Nicotinate D-ribonucleotide + Diphosphate | cytosol | 2.4.2.19 | 469590.5.peg.69 | -
Nicotinate-Nucleotide Adenylyltransferase | ATP + H+ + Nicotinate D-ribonucleotide => Deamino-NAD+ + Diphosphate | cytosol | 2.7.7.1, 2.7.7.18 | 469590.5.peg.3332 | -
NAD synthase (nh3) | ATP + Deamino-NAD+ + Ammonium => AMP + H+ + NAD+ + Diphosphate | cytosol | 6.3.1.5, 6.3.5.1 | 469590.5.peg.984 | -
NAD Synthase (Glutamine-Hydrolysing) | ATP + Deamino-NAD+ + L-glutamine + H2O => AMP + L-glutamate(1-) + H+ + NAD+ + Diphosphate | cytosol | 6.3.5.1 | 469590.5.peg.984 | -
Nicotinate-nucleotide dimethylbenzimidazole phosphoribosyltransferase | 5,6-Dimethylbenzimidazole + Nicotinate D-ribonucleotide => N1-(5-Phospho-alpha-D-ribosyl)-5,6-dimethylbenzimidazole + H+ + Nicotinate | cytosol | 2.4.2.21 | 469590.5.peg.3160 | -
NAPRTase | H+ + Nicotinate + 5-Phospho-alpha-D-ribose 1-diphosphate => Nicotinate D-ribonucleotide + Diphosphate | cytosol | 2.4.2.11 | 469590.5.peg.3351 | -
Nicotinate D-Ribonucleotide Phosphohydrolase | H2O + Nicotinate D-ribonucleotide => Nicotinate D-ribonucleoside + phosphate | cytosol | 3.1.3.-, 3.1.3.5 | 469590.5.peg.2587 or (469590.5.peg.379 and 469590.5.peg.380 and 469590.5.peg.381) | -
nucleotide phosphatase | H+ + Nicotinate + alpha-D-Ribose 1-phosphate <=> Nicotinate D-ribonucleoside + phosphate | cytosol | 2.4.2.1 | 469590.5.peg.26 or 469590.5.peg.718 | -
L-aspartate oxidase | L-aspartate(1-) + O2 => Hydrogen peroxide + H+ + Iminoaspartate | cytosol | 1.4.3.16 | 469590.5.peg.1405 | -
L-aspartate oxidase | L-aspartate(1-) + FMN => Reduced FMN + H+ + Iminoaspartate | cytosol | - | 469590.5.peg.1405 | -
NAD Kinase | ATP + NAD+ => ADP + H+ + NADP+ | cytosol | 2.7.1.23 | 469590.5.peg.4021 | -
NAD kinase (dTTP) | dTTP + NAD+ => dTDP + H+ + NADP+ | cytosol | 2.7.1.23 | 469590.5.peg.4021 | -
Purine-Nucleoside Phosphorylase | phosphate + N-Ribosylnicotinamide <=> H+ + Nicotinamide + alpha-D-Ribose 1-phosphate | cytosol | 2.4.2, 2.4.2.1 | 469590.5.peg.26 or 469590.5.peg.718 | -

Genes: 469590.5.peg.1405, 469590.5.peg.4021, 469590.5.peg.984, 469590.5.peg.3351, 469590.5.peg.3332, 469590.5.peg.3160, 469590.5.peg.69, 469590.5.peg.26, 469590.5.peg.718, 469590.5.peg.2587, 469590.5.peg.379, 469590.5.peg.380, 469590.5.peg.381, 469590.5.peg.1353

Subsystem: NAD metabolism